Rhamnolipid Biosynthesis RL(14:1(3-OH,7Z)/6:0(3-OH)) (PW123752)

Organism: Pseudomonas aeruginosa
Category: Metabolic

Summary
Rhamnolipids (RL) consist of a fatty acyl moiety composed of a 3-(3-hydroxyalkanoyloxy)alkaloid acid (HAA) and a sugar moiety composed of one or two rhamnose sugars. Rhamnolipids function as surfactants and virulence factors and are involved in biofilm formation and cell motility. The rhamnose sugar component is produced via the dTDP-L-rhamnose biosynthetic pathway which forms dTDP-L-rhamnose from glucose 6-phosphate (G6P) in five steps. First, glucose 6-phosphate is converted into glucose 1-phosphate (G1P) via the enzyme phosphoglucomutase (AlgC). Second, glucose 1-phosphate is converted into dTDP-D-glucose via the enzyme glucose-1-phosphate thymidylyltransferase (RmlA). Third, dTDP-D-glucose is converted into dTDP-4-dehydro-6-deoxy-D-glucose via the enzyme dTDP-glucose 4,6-dehydratase (RmlB). Fourth, dTDP-4-dehydro-6-deoxy-D-glucose is converted into dTDP-4-dehydro-L-rhamnose via the enzyme dTDP-4-dehydrorhamnose 3,5-epimerase (RmlC). Fifth, dTDP-4-dehydro-L-rhamnose is converted into dTDP-L-rhamnose via the enzyme dTDP-4-dehydrorhamnose reductase (RmlD). The HAA component is synthesized from 3-hydroxyacyl-[acyl-carrier protein] diverted from fatty acid biosynthesis via the enzyme 3-(3-hydroxydecanoyloxy)decanoate synthase (RhIA). The final step in rhamnolipid biosynthesis is the formation of the glycosidic link between the rhamnose sugar component and the HAA component. This is accomplished by two rhamnosyltransferases (RhlB and RhlC) which catalyze sequential glycosyl transfer reactions to first form mono-rhamnolipids (via RhIB) and then di-rhamnolipids (via RhIC). RHlA, RHlB, and RHlC are associated with the inner membrane.

Proteins
Phosphomannomutase/phosphoglucomutase (algC, P26276); dTDP-4-dehydrorhamnose 3,5-epimerase (rmlC, Q7AYQ8); dTDP-4-dehydrorhamnose 3,5-epimerase (rmlC, Q9HU21); 3-(3-Hydroxydecanoyloxy)decanoate synthase (rhlA, Q51559); Glucose-1-phosphate thymidylyltransferase; dTDP-glucose 4,6-dehydratase; dTDP-4-dehydrorhamnose reductase; Rhamnosyltransferase chain B; Rhamnosyltransferase 2

Genes in the diagram
rmlA, rmlB, rmlD, rhlB, rhlC

Metabolites
(3R)-3-Hydroxyacyl-[acyl-carrier protein] ; [ACP]; [Acyl-carrier protein]; diRL(14:1(3-OH,7Z)/6:0(3-OH)); dTDP-4-dehydro-6-deoxy-D-glucose; dTDP-4-dehydro-β-L-rhamnose; dTDP-D-glucose; dTDP-β-L-rhamnose; Fatty acid; Glucose 1-phosphate; Glucose 6-phosphate; HAA(14:1(3-OH,7Z)/6:0(3-OH)); Hydrogen Ion; Magnesium; monoRL(14:1(3-OH,7Z)/6:0(3-OH)); NAD; NADP; NADPH; Pyrophosphate; Thymidine 5'-triphosphate; Water

Reactions among these elements
1. 2 (3R)-3-Hydroxyacyl-[acyl-carrier protein]  + Water => HAA(14:1(3-OH,7Z)/6:0(3-OH)) + Hydrogen Ion + 2 [Acyl-carrier protein]; catalyst: Rhamnosyltransferase subunit A (rhlA)
2. Glucose 6-phosphate <=> Glucose 1-phosphate; catalyst: Phosphomannomutase/phosphoglucomutase (algC)
3. Thymidine 5'-triphosphate + Glucose 1-phosphate => dTDP-D-glucose + Pyrophosphate; catalyst: Glucose-1-phosphate thymidylyltransferase
4. dTDP-D-glucose => dTDP-4-dehydro-6-deoxy-D-glucose + Water; catalyst: dTDP-glucose 4,6-dehydratase
5. dTDP-4-dehydro-6-deoxy-D-glucose <=> dTDP-4-dehydro-β-L-rhamnose; catalyst: dTDP-4-dehydrorhamnose 3,5-epimerase (rmlC)
6. dTDP-4-dehydro-β-L-rhamnose + NADPH + Hydrogen Ion => NADP + dTDP-β-L-rhamnose; catalyst: dTDP-4-Dehydrorhamnose reductase, dTDP-4-dehydrorhamnose reductase

References
PMID 16160828, PMID 10521708, PMID 30919102, PMID 28599506, PMID 18326581